SRR9220382.asm1 (Gibbons-Lab/2021_microbiome_course_data): Threonine and Lysine Metabolism
Organism: an organism or community that the file does not name
16 reactions and 20 genes.
The model file names no subsystems; reactions are grouped by the subsystem or pathway that their identifiers have in BiGG, VMH, KEGG or MetaCyc, so a group may be only a fragment of its pathway.

1. Aspartate kinase, EC 2.7.2.4
   L-Aspartate + ATP <-> 4-Phospho-L-aspartate + ADP  (cytosol)
   Genes: k141_14_29 or k141_16_86

2. Aspartate-semialdehyde dehydrogenase, EC 1.2.1.11
   L-Aspartate 4-semialdehyde + NADP+ + Phosphate <-> 4-Phospho-L-aspartate + H+ + NADPH  (cytosol)
   Genes: k141_14_27

3. L-allo-threonine dehydrogenase, EC 1.1.1.381
   L-Allo-threonine + NADP+ <-> L-2-Amino-3-oxobutanoate + H+ + NADPH  (cytosol)

4. Homoserine dehydrogenase (NADPH), EC 1.1.1.3
   L-Homoserine + NADP+ <-> L-Aspartate 4-semialdehyde + H+ + NADPH  (cytosol)
   Genes: k141_14_29 or k141_6_134

5. Dihydrodipicolinate synthase
   L-Aspartate 4-semialdehyde + Pyruvate -> 2,3-Dihydrodipicolinate + 2 H2O + H+  (cytosol)
   Genes: k141_16_107

6. Dihydrodipicolinate reductase (NADPH), EC 1.3.1.26
   2,3-Dihydrodipicolinate + H+ + NADPH -> NADP+ + 2,3,4,5-Tetrahydrodipicolinate  (cytosol)
   Genes: k141_16_104

7. Tetrahydrodipicolinate succinylase, EC 2.3.1.117
   H2O + Succinyl-CoA + 2,3,4,5-Tetrahydrodipicolinate -> CoA + N-Succinyl-2-L-amino-6-oxoheptanedioate  (cytosol)
   Genes: k141_9_17

8. Succinyldiaminopimelate transaminase, EC 2.6.1.17
   2-Oxoglutarate + N-Succinyl-LL-2,6-diaminoheptanedioate <-> L-Glutamate + N-Succinyl-2-L-amino-6-oxoheptanedioate  (cytosol)
   Genes: k141_19_34 or k141_7_41 or k141_8_111 or k141_9_231 or k141_9_282

9. Homoserine kinase, EC 2.7.1.39
   ATP + L-Homoserine -> ADP + H+ + O-Phospho-L-homoserine  (cytosol)
   Genes: k141_6_135

10. Threonine synthase, EC 4.2.3.1
   H2O + O-Phospho-L-homoserine -> Phosphate + L-Threonine  (cytosol)
   Genes: k141_7_6

11. Threonine aldolase, EC 4.1.2.48, 4.1.2.5
   L-Threonine -> Acetaldehyde + Glycine  (cytosol)
   Genes: k141_19_64 or k141_7_5

12. Phospho-L-threonine phosphatase (periplasmic), EC 3.1.3
   H2O + L-Threonine O-3-phosphate -> Phosphate + L-Threonine  (periplasm)
   Genes: k141_13_21

13. Succinyl-diaminopimelate desuccinylase, EC 3.5.1.18
   H2O + N-Succinyl-LL-2,6-diaminoheptanedioate -> LL-2,6-Diaminoheptanedioate + Succinate  (cytosol)
   Genes: k141_9_237

14. Diaminopimelate epimerase, EC 5.1.1.7
   LL-2,6-Diaminoheptanedioate <-> Meso-2,6-Diaminoheptanedioate  (cytosol)
   Genes: k141_8_159

15. Diaminopimelate decarboxylase, EC 4.1.1.20
   Meso-2,6-Diaminoheptanedioate + H+ -> CO2 + L-Lysine  (cytosol)
   Genes: k141_6_133

16. L-allo-Threonine Aldolase
   L-Allo-threonine -> Acetaldehyde + Glycine  (cytosol)
   Genes: k141_7_5

Genes: k141_14_27, k141_14_29, k141_16_86, k141_6_133, k141_8_159, k141_16_104, k141_16_107, k141_6_134, k141_6_135, k141_13_21, k141_9_237, k141_19_34, k141_7_41, k141_8_111, k141_9_231, k141_9_282, k141_9_17, k141_19_64, k141_7_5, k141_7_6